A KEGG organism pathway
Organism: Corynebacterium glutamicum ATCC 21831 (Prokaryotes > Bacteria > Actinomycetota > Corynebacterium) (part 1 of 2)
Projected from a reference pathway through KEGG orthologs, so not all of it need apply to this organism.

## Reaction sequence 1
Step 1: beta-D-Glucose 6-phosphate <=> D-Glucono-1,5-lactone 6-phosphate. beta-D-Glucose 6-phosphate + NADP+ <=> D-Glucono-1,5-lactone 6-phosphate + NADPH + H+ (R02736, EC 1.1.1.363, 1.1.1.49). Catalysed by glucose-6-phosphate 1-dehydrogenase: AR0_08395. Alternatively: beta-D-Glucose 6-phosphate + NAD+ <=> D-Glucono-1,5-lactone 6-phosphate + NADH + H+ (R10907, EC 1.1.1.363). Catalysed by glucose-6-phosphate 1-dehydrogenase: AR0_08395.
Step 2: D-Glucono-1,5-lactone 6-phosphate <=> 6-Phospho-D-gluconate. D-Glucono-1,5-lactone 6-phosphate + H2O <=> 6-Phospho-D-gluconate (R02035, EC 3.1.1.31). Catalysed by 6-phosphogluconolactonase: AR0_08405.
Step 3: 6-Phospho-D-gluconate <=> D-Ribulose 5-phosphate. 6-Phospho-D-gluconate + NADP+ <=> D-Ribulose 5-phosphate + CO2 + NADPH + H+ (R01528, EC 1.1.1.44). Catalysed by 6-phosphogluconate dehydrogenase: AR0_07795. Alternatively: 6-Phospho-D-gluconate + NAD+ <=> D-Ribulose 5-phosphate + CO2 + NADH + H+ (R10221, EC 1.1.1.343). Catalysed by 6-phosphogluconate dehydrogenase: AR0_07795.
Step 4: D-Ribulose 5-phosphate <=> D-Xylulose 5-phosphate (R01529, EC 5.1.3.1). Catalysed by ribulose-phosphate 3-epimerase: AR0_08495.
Step 5: From the product of step 3: D-Ribulose 5-phosphate <=> D-Ribose 5-phosphate. D-Ribose 5-phosphate <=> D-Ribulose 5-phosphate (R01056, EC 5.3.1.6). Catalysed by ribose 5-phosphate isomerase B: AR0_11610.
Step 6: D-Ribose 5-phosphate + D-Xylulose 5-phosphate <=> Sedoheptulose 7-phosphate + D-Glyceraldehyde 3-phosphate. Sedoheptulose 7-phosphate + D-Glyceraldehyde 3-phosphate <=> D-Ribose 5-phosphate + D-Xylulose 5-phosphate (R01641, EC 2.2.1.1). Catalysed by transketolase: AR0_08385.
Step 7: Sedoheptulose 7-phosphate + D-Glyceraldehyde 3-phosphate <=> D-Erythrose 4-phosphate + D-Fructose 6-phosphate (R08575, EC 2.2.1.2). Catalysed by transaldolase: AR0_08390.
Step 8: D-Erythrose 4-phosphate + D-Xylulose 5-phosphate <=> D-Fructose 6-phosphate + D-Glyceraldehyde 3-phosphate. D-Fructose 6-phosphate + D-Glyceraldehyde 3-phosphate <=> D-Erythrose 4-phosphate + D-Xylulose 5-phosphate (R01067, EC 2.2.1.1). Catalysed by transketolase: AR0_08385.
Step 9: D-Fructose 6-phosphate <=> alpha-D-Glucose 6-phosphate. alpha-D-Glucose 6-phosphate <=> D-Fructose 6-phosphate (R13199, EC 5.3.1.9). Catalysed by glucose-6-phosphate isomerase: AR0_04820.
Step 10: alpha-D-Glucose 6-phosphate <=> beta-D-Glucose 6-phosphate (R02739, EC 5.1.3.15, 5.3.1.9). Catalysed by glucose-6-phosphate 1-epimerase: AR0_11145; glucose-6-phosphate isomerase: AR0_04820.

## Reaction sequence 2
Step 1: Benzoate <=> (1R,6S)-1,6-Dihydroxycyclohexa-2,4-diene-1-carboxylate. Benzoate + NADH + H+ + Oxygen <=> (1R,6S)-1,6-Dihydroxycyclohexa-2,4-diene-1-carboxylate + NAD+ (R05621, EC 1.14.12.10). Catalysed by benzoate/toluate 1,2-dioxygenase subunit alpha: AR0_11510; benzoate/toluate 1,2-dioxygenase subunit beta: AR0_11515; benzoate/toluate 1,2-dioxygenase reductase component: AR0_11520.
Step 2: (1R,6S)-1,6-Dihydroxycyclohexa-2,4-diene-1-carboxylate <=> Catechol. (1R,6S)-1,6-Dihydroxycyclohexa-2,4-diene-1-carboxylate + NAD+ <=> Catechol + NADH + CO2 + H+ (R00813, EC 1.3.1.25). Catalysed by dihydroxycyclohexadiene carboxylate dehydrogenase: benD (AR0_11525).
Step 3: New starting compound: Toluate <=> cis-1,2-Dihydroxy-4-methylcyclohexa-3,5-diene-1-carboxylate. Toluate + Oxygen + NADH + H+ <=> cis-1,2-Dihydroxy-4-methylcyclohexa-3,5-diene-1-carboxylate + NAD+ (R05290, EC 1.14.12.-). Catalysed by benzoate/toluate 1,2-dioxygenase subunit alpha: AR0_11510; benzoate/toluate 1,2-dioxygenase subunit beta: AR0_11515; benzoate/toluate 1,2-dioxygenase reductase component: AR0_11520.
Step 4: cis-1,2-Dihydroxy-4-methylcyclohexa-3,5-diene-1-carboxylate <=> 4-Methylcatechol. cis-1,2-Dihydroxy-4-methylcyclohexa-3,5-diene-1-carboxylate + NAD+ <=> 4-Methylcatechol + CO2 + NADH + H+ (R05292, EC 1.3.1.67). Catalysed by dihydroxycyclohexadiene carboxylate dehydrogenase: benD.
Step 5: New starting compound: o-Toluate <=> 1,2-Dihydroxy-6-methylcyclohexa-3,5-dienecarboxylate. o-Toluate + Oxygen + NADH + H+ <=> 1,2-Dihydroxy-6-methylcyclohexa-3,5-dienecarboxylate + NAD+ (R05428, EC 1.14.12.-). Catalysed by benzoate/toluate 1,2-dioxygenase subunit alpha: AR0_11510; benzoate/toluate 1,2-dioxygenase subunit beta: AR0_11515; benzoate/toluate 1,2-dioxygenase reductase component: AR0_11520.
Step 6: 1,2-Dihydroxy-6-methylcyclohexa-3,5-dienecarboxylate <=> 2,3-Dihydroxytoluene. 1,2-Dihydroxy-6-methylcyclohexa-3,5-dienecarboxylate + NAD+ <=> 2,3-Dihydroxytoluene + NADH + CO2 + H+ (R05314, EC 1.3.1.68). Catalysed by dihydroxycyclohexadiene carboxylate dehydrogenase: benD.
Step 7: New starting compound: m-Methylbenzoate <=> 1,6-Dihydroxy-5-methylcyclohexa-2,4-dienecarboxylate. m-Methylbenzoate + NADH + Oxygen + H+ <=> 1,6-Dihydroxy-5-methylcyclohexa-2,4-dienecarboxylate + NAD+ (R05665, EC 1.14.12.-). Catalysed by benzoate/toluate 1,2-dioxygenase subunit alpha: AR0_11510; benzoate/toluate 1,2-dioxygenase subunit beta: AR0_11515; benzoate/toluate 1,2-dioxygenase reductase component: AR0_11520.
Step 8: 1,6-Dihydroxy-5-methylcyclohexa-2,4-dienecarboxylate <=> 2,3-Dihydroxytoluene. 1,6-Dihydroxy-5-methylcyclohexa-2,4-dienecarboxylate + NAD+ <=> 2,3-Dihydroxytoluene + CO2 + NADH + H+ (R05309, EC 1.3.1.-). Catalysed by dihydroxycyclohexadiene carboxylate dehydrogenase: benD.

## Reaction sequence 3 (genes listed for only part of it)
Step 1: Oxaloacetate + Propanoyl-CoA <=> 2-Methylcitrate. 2-Methylcitrate + CoA <=> Propanoyl-CoA + Oxaloacetate + H2O (R00931, EC 2.3.3.5). Catalysed by 2-methylcitrate synthase: AR0_03885, AR0_04070.
Step 2: 2-Methylcitrate <=> 2-Methyl-trans-aconitate. Reaction R11263. No gene is listed for this step.
Step 3: 2-Methyl-trans-aconitate <=> (Z)-But-2-ene-1,2,3-tricarboxylate. Reaction R11264. No gene is listed for this step.
Step 4: (Z)-But-2-ene-1,2,3-tricarboxylate <=> (2S,3R)-3-Hydroxybutane-1,2,3-tricarboxylate. (2S,3R)-3-Hydroxybutane-1,2,3-tricarboxylate <=> (Z)-But-2-ene-1,2,3-tricarboxylate + H2O (R04425, EC 4.2.1.99). Catalysed by aconitate hydratase A / 2-methylisocitrate dehydratase: acnA (AR0_08240).
Step 5: (2S,3R)-3-Hydroxybutane-1,2,3-tricarboxylate <=> Succinate. (2S,3R)-3-Hydroxybutane-1,2,3-tricarboxylate <=> Pyruvate + Succinate (R00409, EC 4.1.3.30). Catalysed by isocitrate/methylisocitrate lyase: AR0_11155.
Step 6: Succinate <=> Fumarate. Quinone + Succinate <=> Hydroquinone + Fumarate (R02164, EC 1.3.5.1). Catalysed by succinate dehydrogenase flavoprotein subunit: sdhA (AR0_02390); succinate dehydrogenase iron-sulfur subunit: AR0_02395; succinate dehydrogenase cytochrome b subunit: AR0_02385.
Step 7: Fumarate <=> (S)-Malate. (S)-Malate <=> Fumarate + H2O (R01082, EC 4.2.1.2). Catalysed by fumarate hydratase, class II: aspA (AR0_05550).
Step 8: (S)-Malate <=> Oxaloacetate. (S)-Malate + NAD+ <=> Oxaloacetate + NADH + H+ (R00342, EC 1.1.1.37). Catalysed by malate dehydrogenase: AR0_11395. Alternatively: (S)-Malate + Quinone <=> Oxaloacetate + Hydroquinone (R00361, EC 1.1.5.4). Catalysed by malate dehydrogenase (quinone): AR0_09445.

## Reaction sequence 4
Step 1: Catechol <=> cis,cis-Muconate. Catechol + Oxygen <=> cis,cis-Muconate (R00817, EC 1.13.11.1). Catalysed by catechol 1,2-dioxygenase: AR0_11505.
Step 2: cis,cis-Muconate <=> (S)-5-Oxo-2,5-dihydrofuran-2-acetate (R06989, EC 5.5.1.1). Catalysed by muconate cycloisomerase: AR0_11500.
Step 3: (S)-5-Oxo-2,5-dihydrofuran-2-acetate <=> 2-Oxo-2,3-dihydrofuran-5-acetate (R06990, EC 5.3.3.4). Catalysed by muconolactone D-isomerase: AR0_11495.
Step 4: 2-Oxo-2,3-dihydrofuran-5-acetate <=> 3-Oxoadipate. 2-Oxo-2,3-dihydrofuran-5-acetate + H2O <=> 3-Oxoadipate (R02991, EC 3.1.1.24). Catalysed by 3-oxoadipate enol-lactonase: AR0_11460.

## Reaction sequence 5
Step 1: Acetyl-CoA <=> Acetyl phosphate. Acetyl-CoA + Orthophosphate <=> CoA + Acetyl phosphate (R00230, EC 2.3.1.8). Catalysed by phosphate acetyltransferase: AR0_13365.
Step 2: Acetyl phosphate <=> Acetate. ATP + Acetate <=> ADP + Acetyl phosphate (R00315, EC 2.7.2.1). Catalysed by acetate kinase: AR0_13360.

## Reaction sequence 6 (genes listed for only part of it)
Step 1: Acetyl-CoA <=> Pyruvate. Reaction R01196 or R10866. No gene is listed for this step.
Step 2: Pyruvate <=> Phosphoenolpyruvate. ATP + Pyruvate + H2O <=> AMP + Phosphoenolpyruvate + Orthophosphate (R00199, EC 2.7.9.2). Catalysed by pyruvate, water dikinase: AR0_03375, AR0_03380.
Step 3: Phosphoenolpyruvate <=> Oxaloacetate. Orthophosphate + Oxaloacetate <=> H2O + Phosphoenolpyruvate + CO2 (R00345, EC 4.1.1.31). Catalysed by phosphoenolpyruvate carboxylase: AR0_08430.
  Alternative to steps 2-3: Pyruvate <=> Oxaloacetate. ATP + Pyruvate + HCO3- <=> ADP + Orthophosphate + Oxaloacetate (R00344, EC 6.4.1.1). Catalysed by pyruvate carboxylase: AR0_04035.
Step 4: Oxaloacetate <=> (S)-Malate. Reaction R00342 (AR0_11395), as in step 8 of reaction sequence 3.
Step 5: (S)-Malate <=> Fumarate. Reaction R01082 (aspA), as in step 7 of reaction sequence 3.
Step 6: Fumarate <=> Succinate. Reaction R02164 (sdhA, AR0_02395, AR0_02385), as in step 6 of reaction sequence 3.
Step 7: Succinate <=> Succinyl-CoA. ATP + Succinate + CoA <=> ADP + Orthophosphate + Succinyl-CoA (R00405, EC 6.2.1.5). Catalysed by succinyl-CoA synthetase alpha subunit: AR0_12325; succinyl-CoA synthetase beta subunit: AR0_12330.
Step 8: Succinyl-CoA <=> 2-Oxoglutarate. Reaction R01197. No gene is listed for this step.
Step 9: 2-Oxoglutarate <=> Isocitrate. Isocitrate + NADP+ <=> 2-Oxoglutarate + CO2 + NADPH + H+ (R00267, EC 1.1.1.42). Catalysed by isocitrate dehydrogenase: AR0_03910.
Step 10: Isocitrate <=> cis-Aconitate. Isocitrate <=> cis-Aconitate + H2O (R01900, EC 4.2.1.3). Catalysed by aconitate hydratase A / 2-methylisocitrate dehydratase: acnA.
Step 11: cis-Aconitate <=> Citrate. Citrate <=> cis-Aconitate + H2O (R01325, EC 4.2.1.3). Catalysed by aconitate hydratase A / 2-methylisocitrate dehydratase: acnA.
Step 12: Citrate <=> (3S)-Citryl-CoA. Reaction R01322. No gene is listed for this step.
Step 13: (3S)-Citryl-CoA <=> Oxaloacetate + Acetyl-CoA. Reaction R00354. No gene is listed for this step.

## Reaction sequence 7 (genes listed for only part of it)
Step 1: CO2 + D-Ribulose 1,5-bisphosphate <=> 3-Phospho-D-glycerate. Reaction R00024. No gene is listed for this step.
Step 2: 3-Phospho-D-glycerate <=> 3-Phospho-D-glyceroyl phosphate. ATP + 3-Phospho-D-glycerate <=> ADP + 3-Phospho-D-glyceroyl phosphate (R01512, EC 2.7.2.3). Catalysed by phosphoglycerate kinase: pgk (AR0_08440).
Step 3: 3-Phospho-D-glyceroyl phosphate <=> D-Glyceraldehyde 3-phosphate. Reaction R01061 or R01063. No gene is listed for this step.
Step 4: D-Glyceraldehyde 3-phosphate <=> Glycerone phosphate (R01015, EC 5.3.1.1). Catalysed by triosephosphate isomerase (TIM): AR0_08435.
Step 5: D-Glyceraldehyde 3-phosphate + Glycerone phosphate <=> D-Fructose 1,6-bisphosphate. D-Fructose 1,6-bisphosphate <=> Glycerone phosphate + D-Glyceraldehyde 3-phosphate (R01068, EC 4.1.2.13). Catalysed by fructose-bisphosphate aldolase, class II: AR0_13420.
Step 6: D-Fructose 1,6-bisphosphate <=> D-Fructose 6-phosphate. D-Fructose 1,6-bisphosphate + H2O <=> D-Fructose 6-phosphate + Orthophosphate (R00762, EC 3.1.3.11). Catalysed by fructose-1,6-bisphosphatase II: glpX (AR0_05595).
Step 7: D-Fructose 6-phosphate + D-Glyceraldehyde 3-phosphate <=> D-Erythrose 4-phosphate + D-Xylulose 5-phosphate. Reaction R01067 (AR0_08385), as in step 8 of reaction sequence 1.
Step 8: D-Erythrose 4-phosphate + Glycerone phosphate <=> Sedoheptulose 1,7-bisphosphate. Sedoheptulose 1,7-bisphosphate <=> Glycerone phosphate + D-Erythrose 4-phosphate (R01829, EC 4.1.2.13). Catalysed by fructose-bisphosphate aldolase, class II: AR0_13420.
Step 9: From the product of step 7: D-Erythrose 4-phosphate + D-Fructose 6-phosphate <=> Sedoheptulose 7-phosphate + D-Glyceraldehyde 3-phosphate. Reaction R08575 (AR0_08390), as in step 7 of reaction sequence 1.
Step 10: From the product of step 8: Sedoheptulose 1,7-bisphosphate <=> Sedoheptulose 7-phosphate. Reaction R01845. No gene is listed for this step.
Step 11: Sedoheptulose 7-phosphate + D-Glyceraldehyde 3-phosphate <=> D-Ribose 5-phosphate + D-Xylulose 5-phosphate. Reaction R01641 (AR0_08385), as in step 6 of reaction sequence 1.
Step 12: D-Ribose 5-phosphate <=> D-Ribulose 5-phosphate. Reaction R01056 (AR0_11610), as in step 5 of reaction sequence 1.
Step 13: From the product of step 11: D-Xylulose 5-phosphate <=> D-Ribulose 5-phosphate. Reaction R01529 (AR0_08495), as in step 4 of reaction sequence 1.
Step 14: D-Ribulose 5-phosphate <=> D-Ribulose 1,5-bisphosphate. Reaction R01523. No gene is listed for this step.

## Reaction sequence 8 (genes listed for only part of it)
Step 1: Phenylacetic acid <=> Phenylacetyl-CoA. ATP + Phenylacetic acid + CoA <=> AMP + Diphosphate + Phenylacetyl-CoA (R02539, EC 6.2.1.30). Catalysed by phenylacetate-CoA ligase: AR0_03275.
Step 2: Phenylacetyl-CoA <=> 2-(1,2-Epoxy-1,2-dihydrophenyl)acetyl-CoA. Phenylacetyl-CoA + Oxygen + NADPH + H+ <=> 2-(1,2-Epoxy-1,2-dihydrophenyl)acetyl-CoA + H2O + NADP+ (R09838, EC 1.14.13.149). Catalysed by ring-1,2-phenylacetyl-CoA epoxidase subunit PaaA: AR0_03290; ring-1,2-phenylacetyl-CoA epoxidase subunit PaaB: AR0_03295; ring-1,2-phenylacetyl-CoA epoxidase subunit PaaC: AR0_03300; ring-1,2-phenylacetyl-CoA epoxidase subunit PaaD: AR0_03305; ring-1,2-phenylacetyl-CoA epoxidase subunit PaaE: AR0_03310.
Step 3: 2-(1,2-Epoxy-1,2-dihydrophenyl)acetyl-CoA <=> 2-Oxepin-2(3H)-ylideneacetyl-CoA. Reaction R09837. No gene is listed for this step.
Step 4: 2-Oxepin-2(3H)-ylideneacetyl-CoA <=> 3-Oxo-5,6-dehydrosuberyl-CoA semialdehyde. 2-Oxepin-2(3H)-ylideneacetyl-CoA + H2O <=> 3-Oxo-5,6-dehydrosuberyl-CoA semialdehyde (R09836, EC 3.3.2.12). Catalysed by oxepin-CoA hydrolase / 3-oxo-5,6-dehydrosuberyl-CoA semialdehyde dehydrogenase: AR0_03340.
Step 5: 3-Oxo-5,6-dehydrosuberyl-CoA semialdehyde <=> 3-Oxo-5,6-dehydrosuberyl-CoA. 3-Oxo-5,6-dehydrosuberyl-CoA semialdehyde + NADP+ + H2O <=> 3-Oxo-5,6-dehydrosuberyl-CoA + NADPH + H+ (R09820, EC 1.2.1.91). Catalysed by oxepin-CoA hydrolase / 3-oxo-5,6-dehydrosuberyl-CoA semialdehyde dehydrogenase: AR0_03340.
Step 6: 3-Oxo-5,6-dehydrosuberyl-CoA <=> 5-Carboxy-2-pentenoyl-CoA. Reaction R09839. No gene is listed for this step.
Step 7: 5-Carboxy-2-pentenoyl-CoA <=> (3S)-3-Hydroxyadipyl-CoA. Reaction R06942. No gene is listed for this step.
Step 8: (3S)-3-Hydroxyadipyl-CoA <=> 3-Oxoadipyl-CoA. (3S)-3-Hydroxyadipyl-CoA + NAD+ <=> 3-Oxoadipyl-CoA + NADH + H+ (R06941, EC 1.1.1.157). Catalysed by 3-hydroxybutyryl-CoA dehydrogenase: AR0_03330.
Step 9: 3-Oxoadipyl-CoA <=> Succinyl-CoA. Reaction R00829. No gene is listed for this step.

## Reaction sequence 9 (genes listed for only part of it)
Step 1: Sulfate <=> Adenylyl sulfate. ATP + Sulfate <=> Diphosphate + Adenylyl sulfate (R00529, EC 2.7.7.4). Catalysed by sulfate adenylyltransferase subunit 1: AR0_13610; sulfate adenylyltransferase subunit 2: AR0_13615.
Step 2: Adenylyl sulfate <=> 3'-Phosphoadenylyl sulfate. Reaction R00509. No gene is listed for this step.
Step 3: 3'-Phosphoadenylyl sulfate <=> Sulfite. Thioredoxin + 3'-Phosphoadenylyl sulfate <=> Thioredoxin disulfide + Sulfite + Adenosine 3',5'-bisphosphate (R02021, EC 1.8.4.8). Catalysed by phosphoadenosine phosphosulfate reductase: AR0_13620.
Step 4: Sulfite <=> Hydrogen sulfide. Hydrogen sulfide + 6 Oxidized ferredoxin + 3 H2O <=> Sulfite + 6 Reduced ferredoxin + 6 H+ (R00859, EC 1.8.7.1). Catalysed by sulfite reductase (ferredoxin): AR0_13625.

## Reaction sequence 10 (genes listed for only part of it)
Step 1: Nitrate <=> Nitrite. Nitrite + Acceptor + H2O <=> Nitrate + Reduced acceptor (R00798, EC 1.7.99.-). Catalysed by nitrate reductase / nitrite oxidoreductase, alpha subunit: AR0_06455; nitrate reductase / nitrite oxidoreductase, beta subunit: narY (AR0_06450); nitrate reductase gamma subunit: AR0_06440. Alternatively: Nitrate + Hydroquinone <=> Nitrite + Quinone + H2O (R09497, EC 1.7.5.1). Catalysed by nitrate reductase / nitrite oxidoreductase, alpha subunit: AR0_06455; nitrate reductase / nitrite oxidoreductase, beta subunit: narY; nitrate reductase gamma subunit: AR0_06440.
Step 2: Nitrite <=> Ammonia. Reaction R00787 or R05712. No gene is listed for this step.

## Further reactions
  Acetyl-CoA <=> Malonyl-CoA. ATP + Acetyl-CoA + HCO3- <=> ADP + Orthophosphate + Malonyl-CoA (R00742, EC 6.4.1.2). Catalysed by acetyl-CoA/propionyl-CoA/long-chain acyl-CoA carboxylase, biotin carboxylase, biotin carboxyl carrier protein: AR0_04090.
  Propenoyl-CoA <=> Propanoyl-CoA. Propanoyl-CoA + NADP+ <=> Propenoyl-CoA + NADPH + H+ (R00919, EC 1.3.1.-). Catalysed by acrylyl-CoA reductase (NADPH): AR0_12185.
  Propanoyl-CoA <=> (S)-Methylmalonyl-CoA. ATP + Propanoyl-CoA + HCO3- <=> ADP + Orthophosphate + (S)-Methylmalonyl-CoA (R01859, EC 6.4.1.3). Catalysed by acetyl-CoA/propionyl-CoA/long-chain acyl-CoA carboxylase, biotin carboxylase, biotin carboxyl carrier protein: AR0_04090; acyl-CoA carboxylase epsilon subunit: AR0_04120.
  (S)-Methylmalonyl-CoA <=> (R)-Methylmalonyl-CoA. (R)-Methylmalonyl-CoA <=> (S)-Methylmalonyl-CoA (R02765, EC 5.1.99.1). Catalysed by methylmalonyl-CoA/ethylmalonyl-CoA epimerase: AR0_06585.
  Acetoacetyl-CoA <=> Acetyl-CoA. 2 Acetyl-CoA <=> CoA + Acetoacetyl-CoA (R00238, EC 2.3.1.9). Catalysed by acetyl-CoA C-acetyltransferase: AR0_06325, AR0_11455.
  Catechol <=> 2-Hydroxymuconate semialdehyde. Catechol + Oxygen <=> 2-Hydroxymuconate semialdehyde (R00816, EC 1.13.11.2). Catalysed by catechol 2,3-dioxygenase: AR0_09850.
  4-Methylcatechol <=> 2-Hydroxy-5-methyl-cis,cis-muconic semialdehyde. 4-Methylcatechol + Oxygen <=> 2-Hydroxy-5-methyl-cis,cis-muconic semialdehyde (R05295, EC 1.13.11.2). Catalysed by catechol 2,3-dioxygenase: AR0_09850.
  (2S)-Ethylmalonyl-CoA <=> (2R)-Ethylmalonyl-CoA (R09979, EC 5.1.99.1). Catalysed by methylmalonyl-CoA/ethylmalonyl-CoA epimerase: AR0_06585.
  Oxaloacetate + Acetyl-CoA <=> Citrate. Citrate + CoA <=> Acetyl-CoA + H2O + Oxaloacetate (R00351, EC 2.3.3.1, 2.3.3.5). Catalysed by citrate synthase: AR0_04700; 2-methylcitrate synthase: AR0_03885, AR0_04070.
  Isocitrate <=> Oxalosuccinate. Isocitrate + NADP+ <=> Oxalosuccinate + NADPH + H+ (R01899, EC 1.1.1.42). Catalysed by isocitrate dehydrogenase: AR0_03910.
  Oxalosuccinate <=> 2-Oxoglutarate. Oxalosuccinate <=> 2-Oxoglutarate + CO2 (R00268, EC 1.1.1.42). Catalysed by isocitrate dehydrogenase: AR0_03910.
  2-Oxoglutarate <=> L-Glutamate. L-Glutamate + NADP+ + H2O <=> 2-Oxoglutarate + Ammonia + NADPH + H+ (R00248, EC 1.4.1.13, 1.4.1.4). Catalysed by glutamate dehydrogenase (NADP+): AR0_09810; glutamate synthase (NADPH) large chain: AR0_01210; glutamate synthase (NADPH) small chain: gltD (AR0_01215).
  5-Aminopentanoate <=> 5-Oxopentanoate. 5-Aminopentanoate + 2-Oxoglutarate <=> 5-Oxopentanoate + L-Glutamate (R02274, EC 2.6.1.48). Catalysed by 4-aminobutyrate aminotransferase / (S)-3-amino-2-methylpropionate transaminase / 5-aminovalerate transaminase: AR0_02970.
  5-Oxopentanoate <=> Glutarate. 5-Oxopentanoate + NAD+ + H2O <=> Glutarate + NADH + H+ (R02401, EC 1.2.1.20). Catalysed by succinate-semialdehyde dehydrogenase / glutarate-semialdehyde dehydrogenase: AR0_00530, AR0_02975, gabD2 (AR0_13155).
  Glutaryl-CoA <=> Crotonoyl-CoA. Glutaryl-CoA + Electron-transferring flavoprotein <=> Crotonoyl-CoA + Reduced electron-transferring flavoprotein + CO2 (R02488, EC 1.3.8.6). Catalysed by glutaryl-CoA dehydrogenase: AR0_01740.
  Glycine <=> L-Serine. 5,10-Methylenetetrahydrofolate + Glycine + H2O <=> Tetrahydrofolate + L-Serine (R00945, EC 2.1.2.1). Catalysed by glycine hydroxymethyltransferase: AR0_05490.
  D-Glycerate <=> 2-Phospho-D-glycerate. D-Glycerate + ATP <=> 2-Phospho-D-glycerate + ADP (R08572, EC 2.7.1.165). Catalysed by glycerate 2-kinase: AR0_09815.
  2-Phospho-D-glycerate <=> Phosphoenolpyruvate. 2-Phospho-D-glycerate <=> Phosphoenolpyruvate + H2O (R00658, EC 4.2.1.11). Catalysed by enolase 1/2/3: eno (AR0_05400).
  trans-Cinnamate <=> cis-3-(3-Carboxyethenyl)-3,5-cyclohexadiene-1,2-diol. trans-Cinnamate + Oxygen + NADH + H+ <=> cis-3-(3-Carboxyethenyl)-3,5-cyclohexadiene-1,2-diol + NAD+ (R06783, EC 1.14.12.19). Catalysed by 3-phenylpropionate/trans-cinnamate dioxygenase ferredoxin reductase component: AR0_03360, AR0_13135.
  10-Formyltetrahydrofolate <=> 5,10-Methenyltetrahydrofolate. 5,10-Methenyltetrahydrofolate + H2O <=> 10-Formyltetrahydrofolate + H+ (R01655, EC 3.5.4.9). Catalysed by methylenetetrahydrofolate dehydrogenase (NADP+) / methenyltetrahydrofolate cyclohydrolase: AR0_03830.
  5,10-Methenyltetrahydrofolate <=> 5,10-Methylenetetrahydrofolate. 5,10-Methylenetetrahydrofolate + NADP+ <=> 5,10-Methenyltetrahydrofolate + NADPH (R01220, EC 1.5.1.5). Catalysed by methylenetetrahydrofolate dehydrogenase (NADP+) / methenyltetrahydrofolate cyclohydrolase: AR0_03830.
  5,10-Methylenetetrahydrofolate <=> 5-Methyltetrahydrofolate. 5-Methyltetrahydrofolate + NAD+ <=> 5,10-Methylenetetrahydrofolate + NADH + H+ (R07168, EC 1.5.1.54). Catalysed by methylenetetrahydrofolate reductase (NADH): AR0_10315.
  (2R)-3-Sulfolactate <=> 3-Sulfopyruvate. (2R)-3-Sulfolactate + NAD+ <=> 3-Sulfopyruvate + NADH + H+ (R07136, EC 1.1.1.37). Catalysed by malate dehydrogenase: AR0_11395.
  L-Aspartate <=> 4-Phospho-L-aspartate. ATP + L-Aspartate <=> ADP + 4-Phospho-L-aspartate (R00480, EC 2.7.2.4). Catalysed by aspartate kinase: AR0_01550.
  4-Phospho-L-aspartate <=> L-Aspartate 4-semialdehyde. L-Aspartate 4-semialdehyde + Orthophosphate + NADP+ <=> 4-Phospho-L-aspartate + NADPH + H+ (R02291, EC 1.2.1.11). Catalysed by aspartate-semialdehyde dehydrogenase: AR0_01555.
  Ascorbate <=> L-Ascorbate 6-phosphate. Protein N(pi)-phospho-L-histidine + Ascorbate <=> Protein histidine + L-Ascorbate 6-phosphate (R07671, EC 2.7.1.194). Catalysed by ascorbate PTS system EIIA or EIIAB component: AR0_14710; ascorbate PTS system EIIC component: AR0_14705.
  D-Galacturonate <=> D-Tagaturonate (R01983, EC 5.3.1.12). Catalysed by glucuronate isomerase: AR0_11950.
  3-Oxopropanoate <=> Acetyl-CoA. 3-Oxopropanoate + CoA + NAD+ <=> Acetyl-CoA + CO2 + NADH + H+ (R00705, EC 1.2.1.18, 1.2.1.27). Catalysed by malonate-semialdehyde dehydrogenase (acetylating) / methylmalonate-semialdehyde dehydrogenase: AR0_01090.
  3-Oxopropanoate <=> Acetyl-CoA. 3-Oxopropanoate + CoA + NADP+ <=> Acetyl-CoA + CO2 + NADPH + H+ (R00706, EC 1.2.1.18). Catalysed by malonate-semialdehyde dehydrogenase (acetylating) / methylmalonate-semialdehyde dehydrogenase: AR0_01090.
  D-Fructose 6-phosphate <=> D-Fructose 1,6-bisphosphate. ATP + D-Fructose 6-phosphate <=> ADP + D-Fructose 1,6-bisphosphate (R00756, EC 2.7.1.11). Catalysed by ATP-dependent phosphofructokinase / diphosphate-dependent phosphofructokinase: AR0_06750.
  Acetaldehyde <=> Acetate. Acetaldehyde + NAD+ + H2O <=> Acetate + NADH + H+ (R00710, EC 1.2.1.3). Catalysed by aldehyde dehydrogenase (NAD+): AR0_03350, AR0_12945.
  Acetaldehyde <=> Acetate. Acetaldehyde + NADP+ + H2O <=> Acetate + NADPH + H+ (R00711, EC 1.2.1.-). Catalysed by aldehyde dehydrogenase: AR0_13540.
  Succinate <=> Succinyl-CoA. Succinyl-CoA + Acetate <=> Acetyl-CoA + Succinate (R10343, EC 2.8.3.18). Catalysed by succinyl-CoA:acetate CoA-transferase: AR0_03090, AR0_12360.
  (S)-Malate <=> Glyoxylate. (S)-Malate + CoA <=> Acetyl-CoA + H2O + Glyoxylate (R00472, EC 2.3.3.9). Catalysed by malate synthase: AR0_11150.
  Pyruvate <=> Phosphoenolpyruvate. ATP + Pyruvate <=> ADP + Phosphoenolpyruvate (R00200, EC 2.7.1.40). Catalysed by pyruvate kinase: AR0_09855, AR0_14135.
  Pyruvate <=> Acetyl-CoA. Pyruvate + CoA + NAD+ <=> Acetyl-CoA + CO2 + NADH + H+ (R00209, EC 1.2.1.104). Catalysed by pyruvate dehydrogenase E1 component: AR0_10705; dihydrolipoyl dehydrogenase: AR0_02365; pyruvate dehydrogenase E2 component (dihydrolipoyllysine-residue acetyltransferase): AR0_10490.
  Succinate semialdehyde <=> Succinate. Succinate semialdehyde + NAD+ + H2O <=> Succinate + NADH + H+ (R00713, EC 1.2.1.16). Catalysed by succinate-semialdehyde dehydrogenase / glutarate-semialdehyde dehydrogenase: AR0_00530, AR0_02975, gabD2.
  Succinate semialdehyde <=> Succinate. Succinate semialdehyde + NADP+ + H2O <=> Succinate + NADPH + H+ (R00714, EC 1.2.1.16, 1.2.1.79). Catalysed by succinate-semialdehyde dehydrogenase / glutarate-semialdehyde dehydrogenase: AR0_00530, AR0_02975, gabD2.
  (S)-3-Hydroxybutanoyl-CoA <=> Acetoacetyl-CoA. (S)-3-Hydroxybutanoyl-CoA + NADP+ <=> Acetoacetyl-CoA + NADPH + H+ (R01976, EC 1.1.1.157). Catalysed by 3-hydroxybutyryl-CoA dehydrogenase: AR0_03330.
  4-Methylcatechol <=> 3-Methyl-cis,cis-hexadienedioate. 4-Methylcatechol + Oxygen <=> 3-Methyl-cis,cis-hexadienedioate (R05299, EC 1.13.11.1). Catalysed by catechol 1,2-dioxygenase: AR0_11505.
  3-Methyl-cis,cis-hexadienedioate <=> 3-Methylmuconolactone (R09229, EC 5.5.1.1). Catalysed by muconate cycloisomerase: AR0_11500.
  Oxaloacetate <=> Phosphoenolpyruvate. GTP + Oxaloacetate <=> GDP + Phosphoenolpyruvate + CO2 (R00431, EC 4.1.1.32). Catalysed by phosphoenolpyruvate carboxykinase (GTP): AR0_13900.
  Oxaloacetate <=> Phosphoenolpyruvate. ITP + Oxaloacetate <=> IDP + Phosphoenolpyruvate + CO2 (R00726, EC 4.1.1.32). Catalysed by phosphoenolpyruvate carboxykinase (GTP): AR0_13900.

Name of this pathway: Microbial metabolism in diverse environments - Corynebacterium glutamicum ATCC 21831
KEGG pathway cgj01120
Class: Pathway map
